One subsystem of Gut microbiome atlas model msp_0368c, a genome-scale metabolic model of Aeromonas veronii (metagenomic species pangenome msp_0368c): 18 reactions.
The model file names no subsystems; reactions are grouped by the subsystem or pathway that their identifiers have in BiGG, VMH, KEGG or MetaCyc, so a group may be only a fragment of its pathway.

- H2O + Chitobiose → 2 N-Acetyl-D-glucosamine in the cytosol. Hexosaminidase (EC 3.2.1.52), no gene assigned.
- ATP + N-Acetyl-D-glucosamine → ADP + N-Acetyl-D-glucosamine 6-phosphate in the cytosol. ATP:N-acetyl-D-glucosamine 6-phosphotransferase (EC 2.7.1.59), no gene assigned.
- H2O + N-Acetyl-D-glucosamine 6-phosphate → Acetate + D-Glucosamine phosphate in the cytosol. N-Acetyl-D-glucosamine-6-phosphate amidohydrolase (EC 3.5.1.25), no gene assigned.
- H2O + D-Glucosamine phosphate ⇌ NH3 + D-fructose-6-phosphate in the cytosol. D-Glucosamine-6-phosphate ketol-isomerase(deaminating) (EC 3.5.99.6), no gene assigned.
- D-Glucosamine1-phosphate ⇌ D-Glucosamine phosphate in the cytosol. D-Glucosamine 1-phosphate 1,6-phosphomutase (EC 5.4.2.10, 5.4.2.2), no gene assigned.
- N-Acetyl-D-glucosamine 6-phosphate ⇌ N-Acetylmannosamine 6-phosphate in the cytosol. N-Acetyl-D-glucosamine 6-phosphate 2-epimerase (EC 5.1.3.9), no gene assigned.
- H+ + N-Acetyl-D-glucosamine + Protein N-pros-phosphohistidine → N-Acetyl-D-glucosamine 6-phosphate + Protein histidine in the cytosol. Protein-N(pai)-phosphohistidine:sugar N(pai)-phosphotransferase (EC 2.7.1.69), no gene assigned.
- N-Acetylmuramate + Protein N-pros-phosphohistidine ⇌ Protein histidine + MurNAc 6-phosphate in the cytosol. Protein-N(pai)-phosphohistidine:sugar N(pai)-phosphotransferase (EC 2.7.1.69), no gene assigned.
- CTP + Neu5Ac → PPi + CMP-N-acetylneuraminate in the cytosol. CTP:N-acylneuraminate cytidylyltransferase (EC 2.7.7.43), no gene assigned.
- ATP + GLUM → ADP + D-Glucosamine phosphate in the cytosol. ATP:D-glucosamine phosphotransferase (EC 2.7.1.1, 2.7.1.8), no gene assigned.
- CTP + NeuNGc → PPi + CMP-NeuNGc in the cytosol. CTP:N-acylneuraminate cytidylyltransferase (EC 2.7.7.43), no gene assigned.
- Acetyl-CoA + D-Glucosamine1-phosphate → CoA + H+ + N-Acetyl-D-glucosamine1-phosphate in the cytosol. Acetyl-CoA:D-glucosamine-1-phosphate N-acetyltransferase (EC 2.3.1.157, 2.3.1.4), no gene assigned.
- UTP + N-Acetyl-D-glucosamine1-phosphate ⇌ PPi + UDP-N-acetylglucosamine in the cytosol. UTP:N-acetyl-alpha-D-glucosamine-1-phosphate uridylyltransferase (EC 2.7.7.23), no gene assigned.
- UDP-N-acetylglucosamine ⇌ UDP-N-acetyl-D-mannosamine in the cytosol. UDP-N-acetyl-D-glucosamine 2-epimerase (EC 5.1.3.14), no gene assigned.
- H2O + UDP-N-acetyl-D-mannosamine → UDP + N-Acetyl-D-mannosamine in the cytosol. rxn01953 (EC 3.1.4.-, 5.1.3.14), no gene assigned.
- UDP-N-acetylglucosamine + Phosphoenolpyruvate ⇌ Phosphate + H+ + UDP-N-acetylglucosamine enolpyruvate in the cytosol. Phosphoenolpyruvate:UDP-N-acetyl-D-glucosamine (EC 2.5.1.7), no gene assigned.
- NADH + H+ + UDP-N-acetylglucosamine enolpyruvate → NAD + UDP-MurNAc in the cytosol. UDP-N-acetylmuramate:NADP+ oxidoreductase (EC 1.1.1.158), no gene assigned.
- NADPH + H+ + UDP-N-acetylglucosamine enolpyruvate → NADP + UDP-MurNAc in the cytosol. UDP-N-acetylmuramate:NADP+ oxidoreductase (EC 1.1.1.158), no gene assigned.

Subsystem: Amino sugar and nucleotide sugar metabolism